AGORA2 Streptococcus agalactiae GB00013: Vitamin B6 metabolism
Organism: Streptococcus agalactiae GB00013
7 reactions and 7 genes.

reaction | equation | compartment | EC | gene rule | PMID
Erythronate 4-phosphate (4per) dehydrogenase | 4-Phospho-D-erythronate + Nicotinamide adenine dinucleotide ⇌ proton + Nicotinamide adenine dinucleotide - reduced + 2-Oxo-3-hydroxy-4-phosphobutanoate | cytosol | 1.1.1.290 | 1154894.3.1702_4.peg | -
O-Phospho-4-hydroxy-L-threonine:2-oxoglutarate aminotransferase | L-glutamate + 2-Oxo-3-hydroxy-4-phosphobutanoate ⇌ 2-Oxoglutarate + O-Phospho-4-hydroxy-L-threonine | cytosol | 2.6.1.52 | 1154894.3.1704.peg | -
4-Hydroxy-L-threonine synthase | Water + O-Phospho-4-hydroxy-L-threonine → 4-Hydroxy-L-threonine + hydrogenphosphate | cytosol | 4.2.3.1 | WP_001029125.1 or SAG0303_RS115040 | -
Pyridoxine biosynthesis glutamine amidotransferase | Glyceraldehyde 3-phosphate + L-glutamine + D-ribulose 5-phosphate(2-) → L-glutamate + 3 Water + proton + hydrogenphosphate + Pyridoxal 5-phosphate | cytosol | 2.4.2.- | - | -
Pyridoxamine Kinase | ATP + Pyridoxamine → ADP + proton + Pyridoxamine 5-phosphate | cytosol | 2.7.1.35 | SAG0303_RS116850 or WP_001220328.1 | -
Pyridoxal Kinase | ATP + Pyridoxal → ADP + proton + Pyridoxal 5-phosphate | cytosol | 2.7.1.35 | 1154894.3.1023_12.peg | -
Pyridoxine Kinase | ATP + Pyridoxine → ADP + proton + Pyridoxine 5-phosphate | cytosol | 2.7.1.35 | WP_001220328.1 or SAG0303_RS116850 | -